blankName (saracardoso/Metabolic_Models): Formation and hydrolysis of cholesterol esters
Organism: Homo sapiens
173 reactions and 4 genes.

1. MAR03538, EC 3.1.1.13
   cholesterol-ester-laur + H2O => cholesterol + H+ + lauric acid  (lysosome)
   Genes: LIPA or CEL
   KEGG R02115; MetaNetX MNXR107315

2. MAR03539, EC 3.1.1.13
   cholesterol-ester-tridec + H2O => cholesterol + H+ + tridecylic acid  (lysosome)
   Genes: LIPA or CEL
   KEGG R02115; MetaNetX MNXR107315

3. MAR03540, EC 3.1.1.13
   cholesterol-ester-myrist + H2O => cholesterol + H+ + myristic acid  (lysosome)
   Genes: LIPA or CEL
   KEGG R02115; MetaNetX MNXR107315

4. MAR03541, EC 3.1.1.13
   cholesterol-ester-9-tetrade + H2O => (9E)-tetradecenoic acid + cholesterol + H+  (lysosome)
   Genes: LIPA or CEL
   KEGG R02115; MetaNetX MNXR107315

5. MAR03542, EC 3.1.1.13
   cholesterol-ester-7-tetrade + H2O => (7Z)-tetradecenoic acid + cholesterol + H+  (lysosome)
   Genes: LIPA or CEL
   KEGG R02115; MetaNetX MNXR107315

6. MAR03543, EC 3.1.1.13
   cholesterol-ester-5-tetra + H2O => cholesterol + H+ + physeteric acid  (lysosome)
   Genes: LIPA or CEL
   KEGG R02115; MetaNetX MNXR107315

7. MAR03544, EC 3.1.1.13
   cholesterol-ester-penta + H2O => cholesterol + H+ + pentadecylic acid  (lysosome)
   Genes: LIPA or CEL
   KEGG R02115; MetaNetX MNXR107315

8. MAR03545, EC 3.1.1.13
   cholesterol-ester-palm + H2O => cholesterol + H+ + palmitate  (lysosome)
   Genes: LIPA or CEL
   Evidence: PMID 11230747, 8112342
   KEGG R02115; MetaNetX MNXR105445, MNXR107315

9. MAR03546, EC 3.1.1.13
   cholesterol-ester-7-hexa + H2O => 7-palmitoleic acid + cholesterol + H+  (lysosome)
   Genes: LIPA or CEL
   KEGG R02115; MetaNetX MNXR107315

10. MAR03547, EC 3.1.1.13
   cholesterol-ester-palmn + H2O => cholesterol + H+ + palmitolate  (lysosome)
   Genes: LIPA or CEL
   KEGG R02115; MetaNetX MNXR105446

11. MAR03548, EC 3.1.1.13
   cholesterol-ester-hepta + H2O => cholesterol + H+ + margaric acid  (lysosome)
   Genes: LIPA or CEL
   KEGG R02115; MetaNetX MNXR107315

12. MAR03549, EC 3.1.1.13
   cholesterol-ester-10-hepta + H2O => (10Z)-heptadecenoic acid + cholesterol + H+  (lysosome)
   Genes: LIPA or CEL
   KEGG R02115; MetaNetX MNXR107315

13. MAR03550, EC 3.1.1.13
   cholesterol-ester-9-heptade + H2O => 9-heptadecylenic acid + cholesterol + H+  (lysosome)
   Genes: LIPA or CEL
   KEGG R02115; MetaNetX MNXR107315

14. MAR03551, EC 3.1.1.13
   cholesterol-ester-stea + H2O => cholesterol + H+ + stearate  (lysosome)
   Genes: LIPA or CEL
   Evidence: PMID 11230747, 8112342
   KEGG R02115; MetaNetX MNXR107315

15. MAR03552, EC 3.1.1.13
   cholesterol-ester-ol + H2O => cholesterol + H+ + oleate  (lysosome)
   Genes: LIPA or CEL
   Evidence: PMID 11230747, 8112342
   KEGG R02115; MetaNetX MNXR105447, MNXR107315

16. MAR03553, EC 3.1.1.13
   cholesterol-ester-13-octade + H2O => (13Z)-octadecenoic acid + cholesterol + H+  (lysosome)
   Genes: LIPA or CEL
   KEGG R02115; MetaNetX MNXR107315

17. MAR03554, EC 3.1.1.13
   cholesterol-ester-cis-vac + H2O => cholesterol + cis-vaccenic acid + H+  (lysosome)
   Genes: LIPA or CEL
   KEGG R02115; MetaNetX MNXR107315

18. MAR03555, EC 3.1.1.13
   cholesterol-ester-9-octa + H2O => cholesterol + elaidate + H+  (lysosome)
   Genes: LIPA or CEL
   KEGG R02115; MetaNetX MNXR107315

19. MAR03556, EC 3.1.1.13
   cholesterol-ester-7-octade + H2O => (7Z)-octadecenoic acid + cholesterol + H+  (lysosome)
   Genes: LIPA or CEL
   KEGG R02115; MetaNetX MNXR107315

20. MAR03557, EC 3.1.1.13
   cholesterol-ester-6,9-octa + H2O => (6Z,9Z)-octadecadienoic acid + cholesterol + H+  (lysosome)
   Genes: LIPA or CEL
   KEGG R02115; MetaNetX MNXR107315

21. MAR03558, EC 3.1.1.13
   cholesterol-ester-nanode + H2O => cholesterol + H+ + nonadecylic acid  (lysosome)
   Genes: LIPA or CEL
   KEGG R02115; MetaNetX MNXR107315

22. MAR03559, EC 3.1.1.13
   cholesterol-ester-eico + H2O => cholesterol + eicosanoate + H+  (lysosome)
   Genes: LIPA or CEL
   KEGG R02115; MetaNetX MNXR107315

23. MAR03560, EC 3.1.1.13
   cholesterol-ester-13-eicose + H2O => (13Z)-eicosenoic acid + cholesterol + H+  (lysosome)
   Genes: LIPA or CEL
   KEGG R02115; MetaNetX MNXR107315

24. MAR03561, EC 3.1.1.13
   cholesterol-ester-11-eico + H2O => cholesterol + cis-gondoic acid + H+  (lysosome)
   Genes: LIPA or CEL
   KEGG R02115; MetaNetX MNXR107315

25. MAR03562, EC 3.1.1.13
   cholesterol-ester-9-eicose + H2O => 9-eicosenoic acid + cholesterol + H+  (lysosome)
   Genes: LIPA or CEL
   KEGG R02115; MetaNetX MNXR107315

26. MAR03563, EC 3.1.1.13
   cholesterol-ester-8,11-eico + H2O => 8,11-eicosadienoic acid + cholesterol + H+  (lysosome)
   Genes: LIPA or CEL
   KEGG R02115; MetaNetX MNXR107315

27. MAR03564, EC 3.1.1.13
   cholesterol-ester-5,8,11-eico + H2O => cholesterol + H+ + mead acid  (lysosome)
   Genes: LIPA or CEL
   KEGG R02115; MetaNetX MNXR107315

28. MAR03565, EC 3.1.1.13
   cholesterol-ester-heneico + H2O => cholesterol + H+ + henicosanoic acid  (lysosome)
   Genes: LIPA or CEL
   KEGG R02115; MetaNetX MNXR107315

29. MAR03566, EC 3.1.1.13
   cholesterol-ester-docosa + H2O => behenic acid + cholesterol + H+  (lysosome)
   Genes: LIPA or CEL
   KEGG R02115; MetaNetX MNXR107315

30. MAR03567, EC 3.1.1.13
   cholesterol-ester-13-docose + H2O => cholesterol + cis-erucic acid + H+  (lysosome)
   Genes: LIPA or CEL
   KEGG R02115; MetaNetX MNXR107315

31. MAR03568, EC 3.1.1.13
   cholesterol-ester-11-docose + H2O => cholesterol + cis-cetoleic acid + H+  (lysosome)
   Genes: LIPA or CEL
   KEGG R02115; MetaNetX MNXR107315

32. MAR03569, EC 3.1.1.13
   cholesterol-ester-trico + H2O => cholesterol + H+ + tricosanoic acid  (lysosome)
   Genes: LIPA or CEL
   KEGG R02115; MetaNetX MNXR107315

33. MAR03570, EC 3.1.1.13
   cholesterol-ester-tetraco + H2O => cholesterol + H+ + lignocerate  (lysosome)
   Genes: LIPA or CEL
   KEGG R02115; MetaNetX MNXR107315

34. MAR03571, EC 3.1.1.13
   cholesterol-ester-15-tetra + H2O => cholesterol + H+ + nervonic acid  (lysosome)
   Genes: LIPA or CEL
   KEGG R02115; MetaNetX MNXR107315

35. MAR03572, EC 3.1.1.13
   cholesterol-ester-hexacosa + H2O => cerotic acid + cholesterol + H+  (lysosome)
   Genes: LIPA or CEL
   KEGG R02115; MetaNetX MNXR107315

36. MAR03573, EC 3.1.1.13
   cholesterol-ester-hexecose + H2O => cholesterol + H+ + ximenic acid  (lysosome)
   Genes: LIPA or CEL
   KEGG R02115; MetaNetX MNXR107315

37. MAR03574, EC 3.1.1.13
   cholesterol-ester-linolen + H2O => cholesterol + H+ + linolenate  (lysosome)
   Genes: LIPA or CEL
   KEGG R02115; MetaNetX MNXR107315

38. MAR03575, EC 3.1.1.13
   cholesterol-ester-6,9,12,15-octa + H2O => cholesterol + H+ + stearidonic acid  (lysosome)
   Genes: LIPA or CEL
   KEGG R02115; MetaNetX MNXR107315

39. MAR03576, EC 3.1.1.13
   cholesterol-ester-8,11,14,17-eico + H2O => cholesterol + H+ + omega-3-arachidonic acid  (lysosome)
   Genes: LIPA or CEL
   KEGG R02115; MetaNetX MNXR107315

40. MAR03577, EC 3.1.1.13
   cholesterol-ester-5,8,11,14,17-eico + H2O => cholesterol + EPA + H+  (lysosome)
   Genes: LIPA or CEL
   KEGG R02115; MetaNetX MNXR107315

41. MAR03578, EC 3.1.1.13
   cholesterol-ester-7,10,13,16,19-docosa + H2O => cholesterol + DPA + H+  (lysosome)
   Genes: LIPA or CEL
   KEGG R02115; MetaNetX MNXR107315

42. MAR03579, EC 3.1.1.13
   cholesterol-ester-9,12,15,18,21-tetra + H2O => (9Z,12Z,15Z,18Z,21Z)-TPA + cholesterol + H+  (lysosome)
   Genes: LIPA or CEL
   KEGG R02115; MetaNetX MNXR107315

43. MAR03580, EC 3.1.1.13
   cholesterol-ester-6,9,12,15,18,21-tetra + H2O => (6Z,9Z,12Z,15Z,18Z,21Z)-THA + cholesterol + H+  (lysosome)
   Genes: LIPA or CEL
   KEGG R02115; MetaNetX MNXR107315

44. MAR03581, EC 3.1.1.13
   cholesterol-ester-4,7,10,13,16,19-doco + H2O => cholesterol + DHA + H+  (lysosome)
   Genes: LIPA or CEL
   KEGG R02115; MetaNetX MNXR107315

45. MAR03582, EC 3.1.1.13
   cholesterol-ester-11,14,17-eico + H2O => (11Z,14Z,17Z)-eicosatrienoic acid + cholesterol + H+  (lysosome)
   Genes: LIPA or CEL
   KEGG R02115; MetaNetX MNXR107315

46. MAR03583, EC 3.1.1.13
   cholesterol-ester-13,16,19-doco + H2O => 13,16,19-docosatrienoic acid + cholesterol + H+  (lysosome)
   Genes: LIPA or CEL
   KEGG R02115; MetaNetX MNXR107315

47. MAR03584, EC 3.1.1.13
   cholesterol-ester-10,13,16,19-docosa + H2O => 10,13,16,19-docosatetraenoic acid + cholesterol + H+  (lysosome)
   Genes: LIPA or CEL
   KEGG R02115; MetaNetX MNXR107315

48. MAR03585, EC 3.1.1.13
   cholesterol-ester-12,15,18,21-tetracosa + H2O => 12,15,18,21-tetracosatetraenoic acid + cholesterol + H+  (lysosome)
   Genes: LIPA or CEL
   KEGG R02115; MetaNetX MNXR107315

49. MAR03586, EC 3.1.1.13
   cholesterol-ester-lin + H2O => cholesterol + H+ + linoleate  (lysosome)
   Genes: LIPA or CEL
   Evidence: PMID 11230747, 8112342
   KEGG R02115; MetaNetX MNXR105448, MNXR107315

50. MAR03587, EC 3.1.1.13
   cholesterol-ester-gamma-lin + H2O => cholesterol + gamma-linolenate + H+  (lysosome)
   Genes: LIPA or CEL
   KEGG R02115; MetaNetX MNXR107315

51. MAR03588, EC 3.1.1.13
   cholesterol-ester-dihomo-gamma + H2O => cholesterol + dihomo-gamma-linolenate + H+  (lysosome)
   Genes: LIPA or CEL
   KEGG R02115; MetaNetX MNXR107315

52. MAR03589, EC 3.1.1.13
   cholesterol-ester-arach + H2O => arachidonate + cholesterol + H+  (lysosome)
   Genes: LIPA or CEL
   Evidence: PMID 11230747, 8112342
   KEGG R02115; MetaNetX MNXR105451, MNXR107315

53. MAR03590, EC 3.1.1.13
   cholesterol-ester-7,10,13,16-docosa + H2O => adrenic acid + cholesterol + H+  (lysosome)
   Genes: LIPA or CEL
   KEGG R02115; MetaNetX MNXR107315

54. MAR03591, EC 3.1.1.13
   cholesterol-ester-9,12,15,18-tetraco + H2O => (9Z,12Z,15Z,18Z)-TTA + cholesterol + H+  (lysosome)
   Genes: LIPA or CEL
   KEGG R02115; MetaNetX MNXR107315

55. MAR03592, EC 3.1.1.13
   cholesterol-ester-6,9,12,15,18-tetraco + H2O => (6Z,9Z,12Z,15Z,18Z)-TPA + cholesterol + H+  (lysosome)
   Genes: LIPA or CEL
   KEGG R02115; MetaNetX MNXR107315

56. MAR03593, EC 3.1.1.13
   cholesterol-ester-4,7,10,13,16-docosa + H2O => (4Z,7Z,10Z,13Z,16Z)-DPA + cholesterol + H+  (lysosome)
   Genes: LIPA or CEL
   KEGG R02115; MetaNetX MNXR107315

57. MAR03594, EC 3.1.1.13
   cholesterol-ester-11,14-eicosa + H2O => (11Z,14Z)-eicosadienoic acid + cholesterol + H+  (lysosome)
   Genes: LIPA or CEL
   KEGG R02115; MetaNetX MNXR107315

58. MAR03595, EC 3.1.1.13
   cholesterol-ester-13,16-docosa + H2O => (13Z,16Z)-docosadienoic acid + cholesterol + H+  (lysosome)
   Genes: LIPA or CEL
   KEGG R02115; MetaNetX MNXR107315

59. MAR03596, EC 3.1.1.13
   cholesterol-ester-10,13,16-docosa + H2O => 10,13,16-docosatriynoic acid + cholesterol + H+  (lysosome)
   Genes: LIPA or CEL
   KEGG R02115; MetaNetX MNXR107315

60. MAR03625, EC 2.3.1.26
   cholesterol + lauroyl-CoA => cholesterol-ester-laur + CoA  (endoplasmic reticulum)
   Genes: SOAT1 or SOAT2
   KEGG R01461; MetaNetX MNXR107008

61. MAR03684, EC 3.1.1.13
   cholesterol-ester-laur + H2O => cholesterol + H+ + lauric acid  (endoplasmic reticulum)
   Genes: LIPA or CEL
   KEGG R02115; MetaNetX MNXR107315

62. MAR03626, EC 2.3.1.26
   cholesterol + tridecanoyl-CoA => cholesterol-ester-tridec + CoA  (endoplasmic reticulum)
   Genes: SOAT1 or SOAT2
   KEGG R01461; MetaNetX MNXR107008

63. MAR03685, EC 3.1.1.13
   cholesterol-ester-tridec + H2O => cholesterol + H+ + tridecylic acid  (endoplasmic reticulum)
   Genes: LIPA or CEL
   KEGG R02115; MetaNetX MNXR107315

64. MAR03627, EC 2.3.1.26
   cholesterol + myristoyl-CoA => cholesterol-ester-myrist + CoA  (endoplasmic reticulum)
   Genes: SOAT1 or SOAT2
   KEGG R01461; MetaNetX MNXR107008

65. MAR03686, EC 3.1.1.13
   cholesterol-ester-myrist + H2O => cholesterol + H+ + myristic acid  (endoplasmic reticulum)
   Genes: LIPA or CEL
   KEGG R02115; MetaNetX MNXR107315

66. MAR03628, EC 2.3.1.26
   (9E)-tetradecenoyl-CoA + cholesterol => cholesterol-ester-9-tetrade + CoA  (endoplasmic reticulum)
   Genes: SOAT1 or SOAT2
   KEGG R01461; MetaNetX MNXR107008

67. MAR03687, EC 3.1.1.13
   cholesterol-ester-9-tetrade + H2O => (9E)-tetradecenoic acid + cholesterol + H+  (endoplasmic reticulum)
   Genes: LIPA or CEL
   KEGG R02115; MetaNetX MNXR107315

68. MAR03629, EC 2.3.1.26
   (7Z)-tetradecenoyl-CoA + cholesterol => cholesterol-ester-7-tetrade + CoA  (endoplasmic reticulum)
   Genes: SOAT1 or SOAT2
   KEGG R01461; MetaNetX MNXR107008

69. MAR03688, EC 3.1.1.13
   cholesterol-ester-7-tetrade + H2O => (7Z)-tetradecenoic acid + cholesterol + H+  (endoplasmic reticulum)
   Genes: LIPA or CEL
   KEGG R02115; MetaNetX MNXR107315

70. MAR03630, EC 2.3.1.26
   5-tetradecenoyl-CoA + cholesterol => cholesterol-ester-5-tetra + CoA  (endoplasmic reticulum)
   Genes: SOAT1 or SOAT2
   KEGG R01461; MetaNetX MNXR107008

71. MAR03689, EC 3.1.1.13
   cholesterol-ester-5-tetra + H2O => cholesterol + H+ + physeteric acid  (endoplasmic reticulum)
   Genes: LIPA or CEL
   KEGG R02115; MetaNetX MNXR107315

72. MAR03631, EC 2.3.1.26
   cholesterol + pentadecanoyl-CoA => cholesterol-ester-penta + CoA  (endoplasmic reticulum)
   Genes: SOAT1 or SOAT2
   KEGG R01461; MetaNetX MNXR107008

73. MAR03690, EC 3.1.1.13
   cholesterol-ester-penta + H2O => cholesterol + H+ + pentadecylic acid  (endoplasmic reticulum)
   Genes: LIPA or CEL
   KEGG R02115; MetaNetX MNXR107315

74. MAR03632, EC 2.3.1.26
   cholesterol + palmitoyl-CoA => cholesterol-ester-palm + CoA  (endoplasmic reticulum)
   Genes: SOAT1 or SOAT2
   Evidence: PMID 2760547, 7822296, 9242919
   KEGG R01461; MetaNetX MNXR105438, MNXR107008

75. MAR03691, EC 3.1.1.13
   cholesterol-ester-palm + H2O => cholesterol + H+ + palmitate  (endoplasmic reticulum)
   Genes: LIPA or CEL
   Evidence: PMID 11230747, 8112342
   KEGG R02115; MetaNetX MNXR105445, MNXR107315

76. MAR03633, EC 2.3.1.26
   7-hexadecenoyl-CoA + cholesterol => cholesterol-ester-7-hexa + CoA  (endoplasmic reticulum)
   Genes: SOAT1 or SOAT2
   KEGG R01461; MetaNetX MNXR107008

77. MAR03692, EC 3.1.1.13
   cholesterol-ester-7-hexa + H2O => 7-palmitoleic acid + cholesterol + H+  (endoplasmic reticulum)
   Genes: LIPA or CEL
   KEGG R02115; MetaNetX MNXR107315

78. MAR03634, EC 2.3.1.26
   cholesterol + palmitoleoyl-CoA => cholesterol-ester-palmn + CoA  (endoplasmic reticulum)
   Genes: SOAT1 or SOAT2
   Evidence: PMID 2760547, 7822296, 9242919
   KEGG R01461; MetaNetX MNXR105439, MNXR107008

79. MAR03693, EC 3.1.1.13
   cholesterol-ester-palmn + H2O => cholesterol + H+ + palmitolate  (endoplasmic reticulum)
   Genes: LIPA or CEL
   Evidence: PMID 11230747, 8112342
   KEGG R02115; MetaNetX MNXR105446, MNXR107315

80. MAR03635, EC 2.3.1.26
   cholesterol + heptadecanoyl-CoA => cholesterol-ester-hepta + CoA  (endoplasmic reticulum)
   Genes: SOAT1 or SOAT2
   KEGG R01461; MetaNetX MNXR107008

81. MAR03694, EC 3.1.1.13
   cholesterol-ester-hepta + H2O => cholesterol + H+ + margaric acid  (endoplasmic reticulum)
   Genes: LIPA or CEL
   KEGG R02115; MetaNetX MNXR107315

82. MAR03636, EC 2.3.1.26
   (10Z)-heptadecenoyl-CoA + cholesterol => cholesterol-ester-10-hepta + CoA  (endoplasmic reticulum)
   Genes: SOAT1 or SOAT2
   KEGG R01461; MetaNetX MNXR107008

83. MAR03695, EC 3.1.1.13
   cholesterol-ester-10-hepta + H2O => (10Z)-heptadecenoic acid + cholesterol + H+  (endoplasmic reticulum)
   Genes: LIPA or CEL
   KEGG R02115; MetaNetX MNXR107315

84. MAR03637, EC 2.3.1.26
   9-heptadecenoyl-CoA + cholesterol => cholesterol-ester-9-heptade + CoA  (endoplasmic reticulum)
   Genes: SOAT1 or SOAT2
   KEGG R01461; MetaNetX MNXR107008

85. MAR03696, EC 3.1.1.13
   cholesterol-ester-9-heptade + H2O => 9-heptadecylenic acid + cholesterol + H+  (endoplasmic reticulum)
   Genes: LIPA or CEL
   KEGG R02115; MetaNetX MNXR107315

86. MAR03638, EC 2.3.1.26
   cholesterol + stearoyl-CoA => cholesterol-ester-stea + CoA  (endoplasmic reticulum)
   Genes: SOAT1 or SOAT2
   Evidence: PMID 2760547, 7822296, 9242919
   KEGG R01461; MetaNetX MNXR107008

87. MAR03697, EC 3.1.1.13
   cholesterol-ester-stea + H2O => cholesterol + H+ + stearate  (endoplasmic reticulum)
   Genes: LIPA or CEL
   Evidence: PMID 11230747, 8112342
   KEGG R02115; MetaNetX MNXR107315

88. MAR03639, EC 2.3.1.26
   (13Z)-octadecenoyl-CoA + cholesterol => cholesterol-ester-13-octade + CoA  (endoplasmic reticulum)
   Genes: SOAT1 or SOAT2
   KEGG R01461; MetaNetX MNXR107008

89. MAR03698, EC 3.1.1.13
   cholesterol-ester-13-octade + H2O => (13Z)-octadecenoic acid + cholesterol + H+  (endoplasmic reticulum)
   Genes: LIPA or CEL
   KEGG R02115; MetaNetX MNXR107315

90. MAR03640, EC 2.3.1.26
   cholesterol + cis-vaccenoyl-CoA => cholesterol-ester-cis-vac + CoA  (endoplasmic reticulum)
   Genes: SOAT1 or SOAT2
   KEGG R01461; MetaNetX MNXR107008

91. MAR03699, EC 3.1.1.13
   cholesterol-ester-cis-vac + H2O => cholesterol + cis-vaccenic acid + H+  (endoplasmic reticulum)
   Genes: LIPA or CEL
   KEGG R02115; MetaNetX MNXR107315

92. MAR03641, EC 2.3.1.26
   cholesterol + oleoyl-CoA => cholesterol-ester-ol + CoA  (endoplasmic reticulum)
   Genes: SOAT1 or SOAT2
   Evidence: PMID 2760547, 7822296, 9242919
   KEGG R01461; MetaNetX MNXR105440, MNXR107008

93. MAR03700, EC 3.1.1.13
   cholesterol-ester-ol + H2O => cholesterol + H+ + oleate  (endoplasmic reticulum)
   Genes: LIPA or CEL
   Evidence: PMID 11230747, 8112342
   KEGG R02115; MetaNetX MNXR105447, MNXR107315

94. MAR03642, EC 2.3.1.26
   (9E)-octadecenoyl-CoA + cholesterol => cholesterol-ester-9-octa + CoA  (endoplasmic reticulum)
   Genes: SOAT1 or SOAT2
   KEGG R01461; MetaNetX MNXR107008

95. MAR03701, EC 3.1.1.13
   cholesterol-ester-9-octa + H2O => cholesterol + elaidate + H+  (endoplasmic reticulum)
   Genes: LIPA or CEL
   KEGG R02115; MetaNetX MNXR107315

96. MAR03643, EC 2.3.1.26
   (7Z)-octadecenoyl-CoA + cholesterol => cholesterol-ester-7-octade + CoA  (endoplasmic reticulum)
   Genes: SOAT1 or SOAT2
   KEGG R01461; MetaNetX MNXR107008

97. MAR03644, EC 2.3.1.26
   (6Z,9Z)-octadecadienoyl-CoA + cholesterol => cholesterol-ester-6,9-octa + CoA  (endoplasmic reticulum)
   Genes: SOAT1 or SOAT2
   KEGG R01461; MetaNetX MNXR107008

98. MAR03703, EC 3.1.1.13
   cholesterol-ester-6,9-octa + H2O => (6Z,9Z)-octadecadienoic acid + cholesterol + H+  (endoplasmic reticulum)
   Genes: LIPA or CEL
   KEGG R02115; MetaNetX MNXR107315

99. MAR03645, EC 2.3.1.26
   cholesterol + nonadecanoyl-CoA => cholesterol-ester-nanode + CoA  (endoplasmic reticulum)
   Genes: SOAT1 or SOAT2
   KEGG R01461; MetaNetX MNXR107008

100. MAR03704, EC 3.1.1.13
   cholesterol-ester-nanode + H2O => cholesterol + H+ + nonadecylic acid  (endoplasmic reticulum)
   Genes: LIPA or CEL
   KEGG R02115; MetaNetX MNXR107315

101. MAR03646, EC 2.3.1.26
   cholesterol + eicosanoyl-CoA => cholesterol-ester-eico + CoA  (endoplasmic reticulum)
   Genes: SOAT1 or SOAT2
   KEGG R01461; MetaNetX MNXR107008

102. MAR03705, EC 3.1.1.13
   cholesterol-ester-eico + H2O => cholesterol + eicosanoate + H+  (endoplasmic reticulum)
   Genes: LIPA or CEL
   KEGG R02115; MetaNetX MNXR107315

103. MAR03647, EC 2.3.1.26
   (13Z)-eicosenoyl-CoA + cholesterol => cholesterol-ester-13-eicose + CoA  (endoplasmic reticulum)
   Genes: SOAT1 or SOAT2
   KEGG R01461; MetaNetX MNXR107008

104. MAR03706, EC 3.1.1.13
   cholesterol-ester-13-eicose + H2O => (13Z)-eicosenoic acid + cholesterol + H+  (endoplasmic reticulum)
   Genes: LIPA or CEL
   KEGG R02115; MetaNetX MNXR107315

105. MAR03648, EC 2.3.1.26
   (11Z)-eicosenoyl-CoA + cholesterol => cholesterol-ester-11-eico + CoA  (endoplasmic reticulum)
   Genes: SOAT1 or SOAT2
   KEGG R01461; MetaNetX MNXR107008

106. MAR03707, EC 3.1.1.13
   cholesterol-ester-11-eico + H2O => cholesterol + cis-gondoic acid + H+  (endoplasmic reticulum)
   Genes: LIPA or CEL
   KEGG R02115; MetaNetX MNXR107315

107. MAR03649, EC 2.3.1.26
   9-eicosenoyl-CoA + cholesterol => cholesterol-ester-9-eicose + CoA  (endoplasmic reticulum)
   Genes: SOAT1 or SOAT2
   KEGG R01461; MetaNetX MNXR107008

108. MAR03708, EC 3.1.1.13
   cholesterol-ester-9-eicose + H2O => 9-eicosenoic acid + cholesterol + H+  (endoplasmic reticulum)
   Genes: LIPA or CEL
   KEGG R02115; MetaNetX MNXR107315

109. MAR03650, EC 2.3.1.26
   (8Z,11Z)-eicosadienoyl-CoA + cholesterol => cholesterol-ester-8,11-eico + CoA  (endoplasmic reticulum)
   Genes: SOAT1 or SOAT2
   KEGG R01461; MetaNetX MNXR107008

110. MAR03709, EC 3.1.1.13
   cholesterol-ester-8,11-eico + H2O => 8,11-eicosadienoic acid + cholesterol + H+  (endoplasmic reticulum)
   Genes: LIPA or CEL
   KEGG R02115; MetaNetX MNXR107315

111. MAR03651, EC 2.3.1.26
   (5Z,8Z,11Z)-eicosatrienoyl-CoA + cholesterol => cholesterol-ester-5,8,11-eico + CoA  (endoplasmic reticulum)
   Genes: SOAT1 or SOAT2
   KEGG R01461; MetaNetX MNXR107008

112. MAR03710, EC 3.1.1.13
   cholesterol-ester-5,8,11-eico + H2O => cholesterol + H+ + mead acid  (endoplasmic reticulum)
   Genes: LIPA or CEL
   KEGG R02115; MetaNetX MNXR107315

113. MAR03652, EC 2.3.1.26
   cholesterol + heneicosanoyl-CoA => cholesterol-ester-heneico + CoA  (endoplasmic reticulum)
   Genes: SOAT1 or SOAT2
   KEGG R01461; MetaNetX MNXR107008

114. MAR03711, EC 3.1.1.13
   cholesterol-ester-heneico + H2O => cholesterol + H+ + henicosanoic acid  (endoplasmic reticulum)
   Genes: LIPA or CEL
   KEGG R02115; MetaNetX MNXR107315

115. MAR03653, EC 2.3.1.26
   cholesterol + docosanoyl-CoA => cholesterol-ester-docosa + CoA  (endoplasmic reticulum)
   Genes: SOAT1 or SOAT2
   KEGG R01461; MetaNetX MNXR107008

116. MAR03712, EC 3.1.1.13
   cholesterol-ester-docosa + H2O => behenic acid + cholesterol + H+  (endoplasmic reticulum)
   Genes: LIPA or CEL
   KEGG R02115; MetaNetX MNXR107315

117. MAR03654, EC 2.3.1.26
   (13Z)-docosenoyl-CoA + cholesterol => cholesterol-ester-13-docose + CoA  (endoplasmic reticulum)
   Genes: SOAT1 or SOAT2
   KEGG R01461; MetaNetX MNXR107008

118. MAR03713, EC 3.1.1.13
   cholesterol-ester-13-docose + H2O => cholesterol + cis-erucic acid + H+  (endoplasmic reticulum)
   Genes: LIPA or CEL
   KEGG R02115; MetaNetX MNXR107315

119. MAR03655, EC 2.3.1.26
   (11Z)-docosenoyl-CoA + cholesterol => cholesterol-ester-11-docose + CoA  (endoplasmic reticulum)
   Genes: SOAT1 or SOAT2
   KEGG R01461; MetaNetX MNXR107008

120. MAR03714, EC 3.1.1.13
   cholesterol-ester-11-docose + H2O => cholesterol + cis-cetoleic acid + H+  (endoplasmic reticulum)
   Genes: LIPA or CEL
   KEGG R02115; MetaNetX MNXR107315

121. MAR03656, EC 2.3.1.26
   cholesterol + tricosanoyl-CoA => cholesterol-ester-trico + CoA  (endoplasmic reticulum)
   Genes: SOAT1 or SOAT2
   KEGG R01461; MetaNetX MNXR107008

122. MAR03715, EC 3.1.1.13
   cholesterol-ester-trico + H2O => cholesterol + H+ + tricosanoic acid  (endoplasmic reticulum)
   Genes: LIPA or CEL
   KEGG R02115; MetaNetX MNXR107315

123. MAR03657, EC 2.3.1.26
   cholesterol + tetracosanoyl-CoA => cholesterol-ester-tetraco + CoA  (endoplasmic reticulum)
   Genes: SOAT1 or SOAT2
   KEGG R01461; MetaNetX MNXR107008

124. MAR03716, EC 3.1.1.13
   cholesterol-ester-tetraco + H2O => cholesterol + H+ + lignocerate  (endoplasmic reticulum)
   Genes: LIPA or CEL
   KEGG R02115; MetaNetX MNXR107315

125. MAR03658, EC 2.3.1.26
   (15Z)-tetracosenoyl-CoA + cholesterol => cholesterol-ester-15-tetra + CoA  (endoplasmic reticulum)
   Genes: SOAT1 or SOAT2
   KEGG R01461; MetaNetX MNXR107008

126. MAR03717, EC 3.1.1.13
   cholesterol-ester-15-tetra + H2O => cholesterol + H+ + nervonic acid  (endoplasmic reticulum)
   Genes: LIPA or CEL
   KEGG R02115; MetaNetX MNXR107315

127. MAR03659, EC 2.3.1.26
   cholesterol + hexacosanoyl-CoA => cholesterol-ester-hexacosa + CoA  (endoplasmic reticulum)
   Genes: SOAT1 or SOAT2
   KEGG R01461; MetaNetX MNXR107008

128. MAR03718, EC 3.1.1.13
   cholesterol-ester-hexacosa + H2O => cerotic acid + cholesterol + H+  (endoplasmic reticulum)
   Genes: LIPA or CEL
   KEGG R02115; MetaNetX MNXR107315

129. MAR03660, EC 2.3.1.26
   cholesterol + hexacosenoyl-CoA => cholesterol-ester-hexecose + CoA  (endoplasmic reticulum)
   Genes: SOAT1 or SOAT2
   KEGG R01461; MetaNetX MNXR107008

130. MAR03719, EC 3.1.1.13
   cholesterol-ester-hexecose + H2O => cholesterol + H+ + ximenic acid  (endoplasmic reticulum)
   Genes: LIPA or CEL
   KEGG R02115; MetaNetX MNXR107315

131. MAR03661, EC 2.3.1.26
   cholesterol + linolenoyl-CoA => cholesterol-ester-linolen + CoA  (endoplasmic reticulum)
   Genes: SOAT1 or SOAT2
   Evidence: PMID 2760547, 7822296, 9242919
   KEGG R01461; MetaNetX MNXR105442, MNXR107008

132. MAR03720, EC 3.1.1.13
   cholesterol-ester-linolen + H2O => cholesterol + H+ + linolenate  (endoplasmic reticulum)
   Genes: LIPA or CEL
   Evidence: PMID 11230747, 8112342
   KEGG R02115; MetaNetX MNXR105449, MNXR107315

133. MAR03662, EC 2.3.1.26
   (6Z,9Z,12Z,15Z)-octadecatetraenoyl-CoA + cholesterol => cholesterol-ester-6,9,12,15-octa + CoA  (endoplasmic reticulum)
   Genes: SOAT1 or SOAT2
   KEGG R01461; MetaNetX MNXR107008

134. MAR03721, EC 3.1.1.13
   cholesterol-ester-6,9,12,15-octa + H2O => cholesterol + H+ + stearidonic acid  (endoplasmic reticulum)
   Genes: LIPA or CEL
   KEGG R02115; MetaNetX MNXR107315

135. MAR03663, EC 2.3.1.26
   (8Z,11Z,14Z,17Z)-eicosatetraenoyl-CoA + cholesterol => cholesterol-ester-8,11,14,17-eico + CoA  (endoplasmic reticulum)
   Genes: SOAT1 or SOAT2
   KEGG R01461; MetaNetX MNXR107008

136. MAR03722, EC 3.1.1.13
   cholesterol-ester-8,11,14,17-eico + H2O => cholesterol + H+ + omega-3-arachidonic acid  (endoplasmic reticulum)
   Genes: LIPA or CEL
   KEGG R02115; MetaNetX MNXR107315

137. MAR03664, EC 2.3.1.26
   (5Z,8Z,11Z,14Z,17Z)-eicosapentaenoyl-CoA + cholesterol => cholesterol-ester-5,8,11,14,17-eico + CoA  (endoplasmic reticulum)
   Genes: SOAT1 or SOAT2
   KEGG R01461; MetaNetX MNXR107008

138. MAR03723, EC 3.1.1.13
   cholesterol-ester-5,8,11,14,17-eico + H2O => cholesterol + EPA + H+  (endoplasmic reticulum)
   Genes: LIPA or CEL
   KEGG R02115; MetaNetX MNXR107315

139. MAR03665, EC 2.3.1.26
   (7Z,10Z,13Z,16Z,19Z)-docosapentaenoyl-CoA + cholesterol => cholesterol-ester-7,10,13,16,19-docosa + CoA  (endoplasmic reticulum)
   Genes: SOAT1 or SOAT2
   KEGG R01461; MetaNetX MNXR107008

140. MAR03724, EC 3.1.1.13
   cholesterol-ester-7,10,13,16,19-docosa + H2O => cholesterol + DPA + H+  (endoplasmic reticulum)
   Genes: LIPA or CEL
   KEGG R02115; MetaNetX MNXR107315

141. MAR03666, EC 2.3.1.26
   (9Z,12Z,15Z,18Z,21Z)-tetracosapentaenoyl-CoA + cholesterol => cholesterol-ester-9,12,15,18,21-tetra + CoA  (endoplasmic reticulum)
   Genes: SOAT1 or SOAT2
   KEGG R01461; MetaNetX MNXR107008

142. MAR03725, EC 3.1.1.13
   cholesterol-ester-9,12,15,18,21-tetra + H2O => (9Z,12Z,15Z,18Z,21Z)-TPA + cholesterol + H+  (endoplasmic reticulum)
   Genes: LIPA or CEL
   KEGG R02115; MetaNetX MNXR107315

143. MAR03667, EC 2.3.1.26
   (6Z,9Z,12Z,15Z,18Z,21Z)-tetracosahexaenoyl-CoA + cholesterol => cholesterol-ester-6,9,12,15,18,21-tetra + CoA  (endoplasmic reticulum)
   Genes: SOAT1 or SOAT2
   KEGG R01461; MetaNetX MNXR107008

144. MAR03726, EC 3.1.1.13
   cholesterol-ester-6,9,12,15,18,21-tetra + H2O => (6Z,9Z,12Z,15Z,18Z,21Z)-THA + cholesterol + H+  (endoplasmic reticulum)
   Genes: LIPA or CEL
   KEGG R02115; MetaNetX MNXR107315

145. MAR03668, EC 2.3.1.26
   (4Z,7Z,10Z,13Z,16Z,19Z)-docosahexaenoyl-CoA + cholesterol => cholesterol-ester-4,7,10,13,16,19-doco + CoA  (endoplasmic reticulum)
   Genes: SOAT1 or SOAT2
   KEGG R01461; MetaNetX MNXR107008

146. MAR03727, EC 3.1.1.13
   cholesterol-ester-4,7,10,13,16,19-doco + H2O => cholesterol + DHA + H+  (endoplasmic reticulum)
   Genes: LIPA or CEL
   KEGG R02115; MetaNetX MNXR107315

147. MAR03669, EC 2.3.1.26
   (11Z,14Z,17Z)-eicosatrienoyl-CoA + cholesterol => cholesterol-ester-11,14,17-eico + CoA  (endoplasmic reticulum)
   Genes: SOAT1 or SOAT2
   KEGG R01461; MetaNetX MNXR107008

148. MAR03728, EC 3.1.1.13
   cholesterol-ester-11,14,17-eico + H2O => (11Z,14Z,17Z)-eicosatrienoic acid + cholesterol + H+  (endoplasmic reticulum)
   Genes: LIPA or CEL
   KEGG R02115; MetaNetX MNXR107315

149. MAR03670, EC 2.3.1.26
   13,16,19-docosatrienoyl-CoA + cholesterol => cholesterol-ester-13,16,19-doco + CoA  (endoplasmic reticulum)
   Genes: SOAT1 or SOAT2
   KEGG R01461; MetaNetX MNXR107008

150. MAR03729, EC 3.1.1.13
   cholesterol-ester-13,16,19-doco + H2O => 13,16,19-docosatrienoic acid + cholesterol + H+  (endoplasmic reticulum)
   Genes: LIPA or CEL
   KEGG R02115; MetaNetX MNXR107315

151. MAR03671, EC 2.3.1.26
   10,13,16,19-docosatetraenoyl-CoA + cholesterol => cholesterol-ester-10,13,16,19-docosa + CoA  (endoplasmic reticulum)
   Genes: SOAT1 or SOAT2
   KEGG R01461; MetaNetX MNXR107008

152. MAR03672, EC 2.3.1.26
   12,15,18,21-tetracosatetraenoyl-CoA + cholesterol => cholesterol-ester-12,15,18,21-tetracosa + CoA  (endoplasmic reticulum)
   Genes: SOAT1 or SOAT2
   KEGG R01461; MetaNetX MNXR107008

153. MAR03673, EC 2.3.1.26
   cholesterol + linoleoyl-CoA => cholesterol-ester-lin + CoA  (endoplasmic reticulum)
   Genes: SOAT1 or SOAT2
   Evidence: PMID 2760547, 7822296, 9242919
   KEGG R01461; MetaNetX MNXR105441, MNXR107008

154. MAR03732, EC 3.1.1.13
   cholesterol-ester-lin + H2O => cholesterol + H+ + linoleate  (endoplasmic reticulum)
   Genes: LIPA or CEL
   Evidence: PMID 11230747, 8112342
   KEGG R02115; MetaNetX MNXR105448, MNXR107315

155. MAR03674, EC 2.3.1.26
   cholesterol + gamma-linolenoyl-CoA => cholesterol-ester-gamma-lin + CoA  (endoplasmic reticulum)
   Genes: SOAT1 or SOAT2
   Evidence: PMID 2760547, 7822296, 9242919
   KEGG R01461; MetaNetX MNXR105443, MNXR107008

156. MAR03733, EC 3.1.1.13
   cholesterol-ester-gamma-lin + H2O => cholesterol + gamma-linolenate + H+  (endoplasmic reticulum)
   Genes: LIPA or CEL
   Evidence: PMID 11230747, 8112342
   KEGG R02115; MetaNetX MNXR105450, MNXR107315

157. MAR03675, EC 2.3.1.26
   cholesterol + dihomo-gamma-linolenoyl-CoA => cholesterol-ester-dihomo-gamma + CoA  (endoplasmic reticulum)
   Genes: SOAT1 or SOAT2
   KEGG R01461; MetaNetX MNXR107008

158. MAR03734, EC 3.1.1.13
   cholesterol-ester-dihomo-gamma + H2O => cholesterol + dihomo-gamma-linolenate + H+  (endoplasmic reticulum)
   Genes: LIPA or CEL
   KEGG R02115; MetaNetX MNXR107315

159. MAR03676, EC 2.3.1.26
   arachidonyl-CoA + cholesterol => cholesterol-ester-arach + CoA  (endoplasmic reticulum)
   Genes: SOAT1 or SOAT2
   Evidence: PMID 2760547, 7822296, 9242919
   KEGG R01461; MetaNetX MNXR105444, MNXR107008

160. MAR03735, EC 3.1.1.13
   cholesterol-ester-arach + H2O => arachidonate + cholesterol + H+  (endoplasmic reticulum)
   Genes: LIPA or CEL
   Evidence: PMID 11230747, 8112342
   KEGG R02115; MetaNetX MNXR105451, MNXR107315

161. MAR03677, EC 2.3.1.26
   (7Z,10Z,13Z,16Z)-docosatetraenoyl-CoA + cholesterol => cholesterol-ester-7,10,13,16-docosa + CoA  (endoplasmic reticulum)
   Genes: SOAT1 or SOAT2
   KEGG R01461; MetaNetX MNXR107008

162. MAR03736, EC 3.1.1.13
   cholesterol-ester-7,10,13,16-docosa + H2O => adrenic acid + cholesterol + H+  (endoplasmic reticulum)
   Genes: LIPA or CEL
   KEGG R02115; MetaNetX MNXR107315

163. MAR03678, EC 2.3.1.26
   (9Z,12Z,15Z,18Z)-tetracosatetraenoyl-CoA + cholesterol => cholesterol-ester-9,12,15,18-tetraco + CoA  (endoplasmic reticulum)
   Genes: SOAT1 or SOAT2
   KEGG R01461; MetaNetX MNXR107008

164. MAR03737, EC 3.1.1.13
   cholesterol-ester-9,12,15,18-tetraco + H2O => (9Z,12Z,15Z,18Z)-TTA + cholesterol + H+  (endoplasmic reticulum)
   Genes: LIPA or CEL
   KEGG R02115; MetaNetX MNXR107315

165. MAR03679, EC 2.3.1.26
   (6Z,9Z,12Z,15Z,18Z)-tetracosapentaenoyl-CoA + cholesterol => cholesterol-ester-6,9,12,15,18-tetraco + CoA  (endoplasmic reticulum)
   Genes: SOAT1 or SOAT2
   KEGG R01461; MetaNetX MNXR107008

166. MAR03738, EC 3.1.1.13
   cholesterol-ester-6,9,12,15,18-tetraco + H2O => (6Z,9Z,12Z,15Z,18Z)-TPA + cholesterol + H+  (endoplasmic reticulum)
   Genes: LIPA or CEL
   KEGG R02115; MetaNetX MNXR107315

167. MAR03680, EC 2.3.1.26
   (4Z,7Z,10Z,13Z,16Z)-docosapentaenoyl-CoA + cholesterol => cholesterol-ester-4,7,10,13,16-docosa + CoA  (endoplasmic reticulum)
   Genes: SOAT1 or SOAT2
   KEGG R01461; MetaNetX MNXR107008

168. MAR03739, EC 3.1.1.13
   cholesterol-ester-4,7,10,13,16-docosa + H2O => (4Z,7Z,10Z,13Z,16Z)-DPA + cholesterol + H+  (endoplasmic reticulum)
   Genes: LIPA or CEL
   KEGG R02115; MetaNetX MNXR107315

169. MAR03681, EC 2.3.1.26
   (11Z,14Z)-eicosadienoyl-CoA + cholesterol => cholesterol-ester-11,14-eicosa + CoA  (endoplasmic reticulum)
   Genes: SOAT1 or SOAT2
   KEGG R01461; MetaNetX MNXR107008

170. MAR03740, EC 3.1.1.13
   cholesterol-ester-11,14-eicosa + H2O => (11Z,14Z)-eicosadienoic acid + cholesterol + H+  (endoplasmic reticulum)
   Genes: LIPA or CEL
   KEGG R02115; MetaNetX MNXR107315

171. MAR03682, EC 2.3.1.26
   (13Z,16Z)-docosadienoyl-CoA + cholesterol => cholesterol-ester-13,16-docosa + CoA  (endoplasmic reticulum)
   Genes: SOAT1 or SOAT2
   KEGG R01461; MetaNetX MNXR107008

172. MAR03741, EC 3.1.1.13
   cholesterol-ester-13,16-docosa + H2O => (13Z,16Z)-docosadienoic acid + cholesterol + H+  (endoplasmic reticulum)
   Genes: LIPA or CEL
   KEGG R02115; MetaNetX MNXR107315

173. MAR03683, EC 2.3.1.26
   10,13,16-docosatrienoyl-CoA + cholesterol => cholesterol-ester-10,13,16-docosa + CoA  (endoplasmic reticulum)
   Genes: SOAT1 or SOAT2
   KEGG R01461; MetaNetX MNXR107008